Path2Models BMID000000142507: Ubiquinone and other terpenoid-quinone biosynthesis
Organism: Candidatus Portiera aleyrodidarum BT-B-HRs
1 reaction and 1 gene.
The model assigns no subsystems; reactions are grouped by the KEGG pathway of their KEGG reaction, so a group may be only a fragment of its pathway. Arrows are two-way because the pipeline did not curate directions.

1. L-tyrosine:2-oxoglutarate aminotransferase (MNXR32524_i), EC 2.6.1.1, 2.6.1.5, 2.6.1.57, 2.6.1.9
   2-oxoglutarate + L-tyrosine zwitterion <=> 3-(4-hydroxyphenyl)pyruvate + L-glutamate  (intracellular)
   Genes: hisC [B186_276]